# Cardiolipin Biosynthesis CL(16:1(9Z)/20:3(11Z,14Z,17Z)/22:5(4Z,7Z,10Z,13Z,16Z)/14:0) (SMP0210930)

Organism: Homo sapiens
Category: Metabolic

## Description
Cardiolipin (CL) is an important component of the inner mitochondrial membrane where it constitutes about 20% of the total lipid composition. It is essential for the optimal function of numerous enzymes that are involved in mitochondrial energy metabolism (Wikipedia). Cardiolipin biosynthesis occurs mainly in the mitochondria, but there also exists an alternative synthesis route for CDP-diacylglycerol that takes place in the endoplasmic reticulum. This second route may supplement this pathway. All membrane-localized enzymes are coloured dark green in the image. First, dihydroxyacetone phosphate (or glycerone phosphate) from glycolysis is used by the cytosolic enzyme glycerol-3-phosphate dehydrogenase [NAD(+)] to synthesize sn-glycerol 3-phosphate. Second, the mitochondrial outer membrane enzyme glycerol-3-phosphate acyltransferase esterifies an acyl-group to the sn-1 position of sn-glycerol 3-phosphate to form 1-acyl-sn-glycerol 3-phosphate (lysophosphatidic acid or LPA). Third, the enzyme 1-acyl-sn-glycerol-3-phosphate acyltransferase converts LPA into phosphatidic acid (PA or 1,2-diacyl-sn-glycerol 3-phosphate) by esterifying an acyl-group to the sn-2 position of the glycerol backbone. PA is then transferred to the inner mitochondrial membrane to continue cardiolipin synthesis. Fourth, magnesium-dependent phosphatidate cytidylyltransferase catalyzes the conversion of PA into CDP-diacylglycerol. Fifth, CDP-diacylglycerol--glycerol-3-phosphate 3-phosphatidyltransferase synthesizes phosphatidylglycerophosphate (PGP). Sixth, phosphatidylglycerophosphatase and protein-tyrosine phosphatase dephosphorylates PGP to form phosphatidylglycerol (PG). Last, cardiolipin synthase catalyzes the synthesis of cardiolipin by transferring a phosphatidyl group from a second CDP-diacylglycerol to PG. It requires a divalent metal cation cofactor.

## Reactions among these elements
1. Dihydroxyacetone phosphate + NADH => Glycerol 3-phosphate + NAD; catalysed by Glycerol-3-phosphate dehydrogenase [NAD(+)], cytoplasmic (GPD1)

## Proteins
Glycerol-3-phosphate dehydrogenase [NAD(+)], cytoplasmic (GPD1, P21695); 1-Acyl-sn-glycerol-3-phosphate acyltransferase epsilon (AGPAT5, Q9NUQ2); Phosphatidate cytidylyltransferase 2 (CDS2, O95674); CDP-diacylglycerol--glycerol-3-phosphate 3-phosphatidyltransferase, mitochondrial (PGS1, Q32NB8); Phosphatidylglycerophosphatase and protein-tyrosine phosphatase 1 (PTPMT1, Q8WUK0); Cardiolipin synthase (CRLS1, Q9UJA2); Glycerol-3-phosphate acyltransferase

## Genes in the diagram
GPAM

## Metabolites
Coenzyme A; Cytidine monophosphate; Cytidine triphosphate; Dihydroxyacetone phosphate; Eicosatrienoyl-CoA; Glycerol 3-phosphate; Hydrogen Ion; LysoPA(16:1(9Z)/0:0); NAD; NADH; PG(16:0/16:0); Phosphate; Pyrophosphate; Water

## References
PMID 16678169, PMID 21173190, PMID 22409430, PMID 16460752, PMID 24549054, PMID 7772607, PMID 14702039, PMID 17974005